One subsystem of AGORA2 Escherichia coli P0304799 3, a genome-scale metabolic model of Escherichia coli P0304799 3, version 2.01: 3 reactions and 3 genes.

1. Carnityl-CoA dehydratse, EC 4.2.1.149
   L-Carnitinyl-CoA <-> crotonobetainyl-CoA + H2O  (cytosol)
   Genes: ECP03047993_RS03375
   MetaNetX MNXR20191

2. 2,3-dihydroxybenzoate adenylate synthase, EC 2.7.7.58
   2,3-Dihydroxybenzoate + ATP + H+ -> (2,3-Dihydroxybenzoyl)adenylate + Diphosphate  (cytosol)
   Genes: ECP03047993_RS06285
   MetaNetX MNXR1543

3. Peptide-methionine thioredoxin-disulfide S-oxidoreductase
   H2O + Peptide-L-methionine + Oxidized thioredoxin <-> Peptide-L-methionine (R)-S-oxide + Reduced thioredoxin  (cytosol)
   Genes: ECP03047993_RS13325
   MetaNetX MNXR85179

Subsystem: Others